# Cardiolipin Biosynthesis CL(18:2(9Z,12Z)/22:5(7Z,10Z,13Z,16Z,19Z)/20:4(5Z,8Z,11Z,14Z)/18:1(9Z)) (SMP0659327)

Organism: Rattus norvegicus
Category: Metabolite Pathway / Metabolic

## Summary
Cardiolipin (CL) is an important component of the inner mitochondrial membrane where it constitutes about 20% of the total lipid composition. It is essential for the optimal function of numerous enzymes that are involved in mitochondrial energy metabolism (Wikipedia). Cardiolipin biosynthesis occurs mainly in the mitochondria, but there also exists an alternative synthesis route for CDP-diacylglycerol that takes place in the endoplasmic reticulum. This second route may supplement this pathway. All membrane-localized enzymes are coloured dark green in the image. First, dihydroxyacetone phosphate (or glycerone phosphate) from glycolysis is used by the cytosolic enzyme glycerol-3-phosphate dehydrogenase [NAD(+)] to synthesize sn-glycerol 3-phosphate. Second, the mitochondrial outer membrane enzyme glycerol-3-phosphate acyltransferase esterifies an acyl-group to the sn-1 position of sn-glycerol 3-phosphate to form 1-acyl-sn-glycerol 3-phosphate (lysophosphatidic acid or LPA). Third, the enzyme 1-acyl-sn-glycerol-3-phosphate acyltransferase converts LPA into phosphatidic acid (PA or 1,2-diacyl-sn-glycerol 3-phosphate) by esterifying an acyl-group to the sn-2 position of the glycerol backbone. PA is then transferred to the inner mitochondrial membrane to continue cardiolipin synthesis. Fourth, magnesium-dependent phosphatidate cytidylyltransferase catalyzes the conversion of PA into CDP-diacylglycerol. Fifth, CDP-diacylglycerol--glycerol-3-phosphate 3-phosphatidyltransferase synthesizes phosphatidylglycerophosphate (PGP). Sixth, phosphatidylglycerophosphatase and protein-tyrosine phosphatase dephosphorylates PGP to form phosphatidylglycerol (PG). Last, cardiolipin synthase catalyzes the synthesis of cardiolipin by transferring a phosphatidyl group from a second CDP-diacylglycerol to PG. It requires a divalent metal cation cofactor.

## References
PMID 15057822, PMID 22673903, PMID 15489334, PMID 15632090